Model Exported from COBRA Toolbox (emilpaulitz/PCM): MetaCyc:L-ornithine biosynthesis I
Organism: an organism or community that the file does not name
9 reactions and 4 genes.

1. acetyl-CoA:L-glutamate N-acetyltransferase
   [FA0705] CoA 2:0 [Acetyl coenzyme A] + Glutamate + H+, proton → N-Acetyl-L-glutamate + CoA  (chloroplast)
   Genes: ATSus_1_4G44900

2. acetyl-CoA:L-glutamate N-acetyltransferase (reversible)
   N-Acetyl-L-glutamate + CoA → [FA0705] CoA 2:0 [Acetyl coenzyme A] + Glutamate + H+, proton  (chloroplast)
   Genes: ATSus_1_4G44900

3. N2-Acetyl-L-ornithine:2-oxoglutarate aminotransferase (reversible), EC 2.6.1.11
   Glutamate + N-Acetyl-L-glutamate 5-semialdehyde → alpha-Ketoglutarate, 2-Oxoglutarate + H+, proton + N-Acetylornithine  (chloroplast)
   Genes: ATSus_1_1G72280

4. N2-Acetyl-L-ornithine:2-oxoglutarate aminotransferase, EC 2.6.1.11
   alpha-Ketoglutarate, 2-Oxoglutarate + H+, proton + N-Acetylornithine → Glutamate + N-Acetyl-L-glutamate 5-semialdehyde  (chloroplast)
   Genes: ATSus_1_1G72280

5. N-acetyl-L-glutamate-5-semialdehyde:NADP+ 5-oxidoreductase (phosphrylating), EC 1.2.1.38
   NADP+ + Orthophosphate + H+, proton + N-Acetyl-L-glutamate 5-semialdehyde → NADPH + N-Acetyl-L-glutamate 5-phosphate  (chloroplast)
   Genes: ATSus_1_2G19780

6. ATP:N-acetyl-L-glutamate 5-phosphotransferase (reversible), EC 2.7.2.8
   Adenosine 5-diphosphate + N-Acetyl-L-glutamate 5-phosphate → Adenosine 5-triphosphate + H+, proton + N-Acetyl-L-glutamate  (chloroplast)
   Genes: ATSus_1_3G53140

7. ATP:N-acetyl-L-glutamate 5-phosphotransferase, EC 2.7.2.8
   Adenosine 5-triphosphate + H+, proton + N-Acetyl-L-glutamate → Adenosine 5-diphosphate + N-Acetyl-L-glutamate 5-phosphate  (chloroplast)
   Genes: ATSus_1_3G53140

8. N-acetyl-L-glutamate-5-semialdehyde:NADP+ 5-oxidoreductase (phosphrylating) (reversible), EC 1.2.1.38
   NADPH + N-Acetyl-L-glutamate 5-phosphate → NADP+ + Orthophosphate + H+, proton + N-Acetyl-L-glutamate 5-semialdehyde  (chloroplast)
   Genes: ATSus_1_2G19780

9. N2-acetyl-L-ornithine amidohydrolase
   H2O, water + N-Acetylornithine → Acetate + L-Ornithine + H+, proton  (chloroplast)
   Note: Evidence and GPR from Uniprot or BRENDA

Genes: ATSus_1_4G44900, ATSus_1_1G72280, ATSus_1_3G53140, ATSus_1_2G19780